Gut microbiome atlas model msp_0362: Fatty Acid Degradation
Organism: Clostridium saudiense (metagenomic species pangenome msp_0362)
5 reactions.
The model file names no subsystems; reactions are grouped by the subsystem or pathway that their identifiers have in BiGG, VMH, KEGG or MetaCyc, so a group may be only a fragment of its pathway.

- CoA + Acetoacetyl-CoA → 2 Acetyl-CoA in the cytosol. Acetyl-CoA:acetyl-CoA C-acetyltransferase (EC 2.3.1.16, 2.3.1.9), no gene assigned.
- (S)-3-Hydroxybutyryl-CoA ⇌ H2O + Crotonyl-CoA in the cytosol. (S)-3-Hydroxybutanoyl-CoA hydro-lyase (EC 4.2.1.17), no gene assigned.
- Crotonyl-CoA + FADH2 → FAD + Butyryl-CoA in the cytosol. Butanoyl-CoA:oxygen 2-oxidoreductase (EC 1.3.3.6, 1.3.99.2, 1.3.99.3, 1.3.99.-), no gene assigned.
- FADH2 + (2E)-Hexenoyl-CoA → FAD + Hexanoyl-CoA in the cytosol. Hexanoyl-CoA:(acceptor) 2,3-oxidoreductase (EC 1.3.3.6, 1.3.99.2, 1.3.99.3, 1.3.99.13, 1.3.99.-), no gene assigned.
- NADH + H+ + RCHO → NAD + 1-Alcohol in the cytosol. primary_alcohol:NAD+ oxidoreductase (EC 1.1.1.1, 1.1.1.71), no gene assigned.